Reactions with no subsystem in Staphylococcus aureus subsp. aureus N315
Subsystem of 158879.11 (emmamglass/PATHGENN), a genome-scale metabolic model of Staphylococcus aureus subsp. aureus N315. It holds 97 reactions and 125 genes.
Identifiers like bfs:BF9343_2695 are KEGG genes, often of other species, which seem to stand in for this genome's matching genes.

- (2Z,6Z,10Z,14Z,18Z,22Z,26Z,30Z,34E,38E)-3,7,11,15,19,23,27,31,35,39,43-undecamethyltetratetraconta-2,6,10,14,18,22,26,30,34,38,42-undecaen-1-yl phosphate + UDP-glucose <-> alpha-D-Glucopyranosyl-diphospho-ditrans,octacis-undecaprenol + UMP in the cytosol. UDP-glucose:ditrans,octacis-undecaprenyl-phosphate glucose phosphotransferase (EC 2.7.8.31), encoded by bfs:BF9343_2695 or pbor:BSF38_00473.
- 2 GTP <-> cdiGMP + 2 PPi + 2 H+ in the cytosol. Pled (EC 2.7.7.65), encoded by wen:wHa_01880 or gtl:EP073_00665 or hmr:Hipma_0333 or awa:AA650_14330 or rir:BN877_I1276 or mhor:MSHOH_2111 or mev:Metev_1159 or cad:Curi_c28900 or gba:J421_2715 or apai:APAC_0499 or emt:CPZ25_011810 or tjr:TherJR_1765.
- Vitamin K + NADH + H+ <-> Reduced Vitamin K + NAD in the cytosol. NADH:(quinone-acceptor) oxidoreductase (EC 1.6.5.2), encoded by mii:BTJ40_11310 or swa:A284_10550 or bmyo:BG05_2706 or pdh:B9T62_06150.
- Nitrite + 2 Cytochrome c3+ + H2O <-> 2 Cytochrome c2+ + Nitrate + 3 H+ in the cytosol. Nitrite:(acceptor) oxidoreductase (EC 1.7.99.4), encoded by elp:P12B_c1661 or sau:SA2182 or sau:SA2185 or sau:SA2184.
- Citrate <-> Isocitrate in the cytosol. Aconitate Hydratase, Glyoxysome (EC 4.2.1.3), encoded by sau:SA1184.
- H2S2O3 + O-Acetyl-L-serine + trdrd <-> Acetate + L-Cysteine + trdox + H+ + Sulfite in the cytosol. O3-Acetyl-L-serine acetate-lyase (adding hydrogen sulfide) (EC 2.5.1.47, 2.5.1.49), encoded by sesp:BN6_39490 or carc:NY10_1407 or sau:SA0471.
- 3 H2O + NADP + H2S <-> NADPH + 5 H+ + Sulfite in the cytosol. Hydrogen Sulfide Nadp Oxidoreductase, encoded by bmyc:DJ92_1849 or sau:SA2413.
- L-Cysteine + O-Succinyl-L-homoserine -> Cystathionine + Succinate + H+ in the cytosol. O-Succinylhomoserine (Thiol)-Lyase (EC 2.5.1.48), encoded by sau:SA0347.
- 0.5 L-Alanine + 0.25 L-Arginine + 0.5 L-Asparagine + 0.5 L-Aspartate + 0.05 L-Cysteine + 0.25 L-Glutamine + 0.5 L-Glutamate + 0.5 Glycine + 0.05 L-Histidine + 0.5 L-Isoleucine + 0.5 L-Leucine + 0.5 L-Lysine + 0.25 L-Methionine + 0.5 L-Phenylalanine + 0.25 L-Proline + 0.5 L-Serine + 0.5 L-Threonine + 0.05 L-Tryptophan + 0.25 L-Tyrosine + 0.5 L-Valine + H2O + 20 ATP -> Protein biosynthesis + 20 ADP + 20 Phosphate in the cytosol. Protein biosynthesis, no gene assigned.
- 0.4 Protein biosynthesis + 0.15 RNA transcription + 0.05 DNA replication + 0.05 Lipid + 0.2 Cell Wall polymer + 0.2 Cofactor Pool + 20 H2O + 20 ATP -> Biomass + 20 ADP + 20 Phosphate in the cytosol. Biomass Reaction, no gene assigned.
- 4-Carboxy-4-hydroxy-2-oxoadipate <-> 4-Carboxy-2-oxo-3-hexenedioate + H2O in the cytosol. 4-Carboxy-4-hydroxy-2-oxoadipate hydro-lyase (EC 4.2.1.80), encoded by ebw:BWG_0239.
- 2-Propyn-1-al + H2O + NAD <-> Propynoate + NADH + 2 H+ in the cytosol. 2-Propyn-1-al:NAD+ oxidoreductase (EC 1.2.1.3), encoded by sau:SA1736 or sau:SA1924 or sau:SA0162.
- N-Acetyl-beta-D-glucosamine + ATP <-> 2-acetamido-2-deoxy-1-O-phosphonato-alpha-D-glucopyranose + ADP + H+ in the cytosol. ATP:N-acetyl-D-glucosamine 1-phosphotransferase (EC 2.7.1.162), encoded by metg:HT051_00430 or pmz:HMPREF0659_A5818.
- N-Acetylmuramoyl-Ala + H2O <-> N-Acetyl-D-muramoate + L-Alanine in the cytosol. N-Acetylmuramoyl-Ala amidohydrolase (EC 3.5.1.28), encoded by sagq:EP23_01240 or lbh:Lbuc_1998 or bcy:Bcer98_3449 or bcx:BCA_2566 or slg:SLGD_02235 or thl:TEH_17920 or aun:AWM73_00700 or tpz:Tph_c18470 or cdj:BFC22_03470 or dfg:B0537_14065 or sut:SAT0131_01730.
- Monocarboxylic acid amide + H2O <-> Carboxylic acid + NH3 in the cytosol. Monocarboxylic acid amide amidohydrolase (EC 3.5.1.4), encoded by lagg:B0E33_10030 or vei:Veis_0353.
- Adenylylselenate + ATP <-> 3'-Phosphoadenylylselenate + ADP + H+ in the cytosol. ATP:adenylylsulfate 3'-phosphotransferase (EC 2.7.1.25), encoded by pcay:FRD00_13355 or gur:Gura_3828 or pmob:HG718_01310 or aoz:HUE56_19560 or bju:BJ6T_83700.
- H2O + ATP + Selenomethionine <-> Se-Adenosylselenomethionine + Phosphate + PPi + H+ in the cytosol. Atp:L-Selenomethione S-Adenosyltransferase (EC 2.5.1.6), encoded by sau:SA1608.
- Pyruvate + 2-Hydroxyethyl-ThPP <-> (2S)-2-hydroxy-2-methyl-3-oxobutanoate + TPP in the cytosol. (S)-2-Acetolactate pyruvate-lyase (carboxylating) (EC 2.2.1.6), encoded by sau:SA1859 or sau:SA1860 or sau:SA2008.
- 2-Oxobutyrate + 2-Hydroxyethyl-ThPP <-> 2-Aceto-2-hydroxybutanoate + TPP in the cytosol. (S)-2-Aceto-2-hydroxybutanoate pyruvate-lyase (carboxylating) (EC 2.2.1.6), encoded by sau:SA1859 or sau:SA1860 or sau:SA2008.
- Pyruvate + 2-Hydroxyethyl-ThPP <-> TPP + ALCTT in the cytosol. 2-Acetolactate pyruvate-lyase (carboxylating) (EC 2.2.1.6), encoded by sau:SA1859 or sau:SA1860 or sau:SA2008.
- D-Glc-beta-(1->4)-Glc-alpha-1-diphospho-ditrans,octacis-undecaprenol + GDP-mannose <-> D-Man-alpha-(1->3)-D-Glc-beta-(1->4)-D-Glc-alpha-1-diphospho-ditrans,octacis-undecaprenol + GDP in the cytosol. GDP-mannose:D-Glc-beta-(1->4)-Glc-alpha-1-diphospho-ditrans,octacis-undecaprenol 3-alpha-mannosyltransferase (EC 2.4.1.252), encoded by fes:HER31_17020 or prd:F7984_04750.
- Acyl-[acyl-carrier protein] + NADP <-> trans-2,3-Dehydroacyl-[acyl-carrier protein] + NADPH + H+ in the cytosol. 1.3.1.10-RXN (EC 1.3.1.104, 1.3.1.39), encoded by sau:SA0869.
- dTDPglucose <-> dTDP-galactose in the cytosol. dTDPglucose 4-epimerase (EC 5.1.3.2), encoded by dtm:BJL86_2650 or sau:SA0123 or baco:OXB_0094 or nid:NPIRD3C_0021 or puv:PUV_23990 or sau:SA0157.
- O2 + 2 Menaquinol <-> 2 H2O + 2 mql7 in the cytosol. menaquinol:O2 oxidoreductase (H+-transporting) (EC 1.10.3.12), encoded by sau:SA0913 or sau:SA0911 or sac:SACOL1067 or sau:SA0912.
- Glycodeoxycholate + H2O <-> Deoxycholate + Glycine in the cytosol. Glycodeoxycholate amidohydrolase (EC 3.5.1.24), encoded by cbb:CLD_2374.
- Taurodeoxycholate + H2O <-> Taurine + Deoxycholate in the cytosol. Taurodeoxycholate amidohydrolase (EC 3.5.1.24), encoded by cbb:CLD_2374.
- H2O + 2 NAD + L-Histidinol <-> 2 NADH + 3 H+ + L-Histidine in the cytosol. Histidinol dehydrogenase (EC 1.1.1.23), encoded by sau:SA2470.
- O2 + L-Malate -> H2O2 + Oxaloacetate in the cytosol. Malate Oxidase (EC 1.1.3.3), encoded by sau:SA2155 or sau:SA2400.
- Adenosine 3-5-bisphosphate + H2O -> Phosphate + AMP in the cytosol. 3'(2'),5'-BISPHOSPHATE-NUCLEOTIDASE-RXN (EC 3.1.3.7), encoded by aae:aq_1630 or sau:SA1526 or kst:KSMBR1_2007 or dat:HRM2_10850.
- D-Glucuronyl-N-acetyl-1,3-beta-D-galactosaminylproteoglycan + UDP-N-acetyl-D-galactosamine <-> N-Acetyl-beta-D-galactosaminyl-1,4-beta-D-glucuronyl-N-acetyl-1,3- beta-D-galactosaminylproteoglycan + UDP in the cytosol. Udp-N-Acetyl-D-Galactosamine:D-Glucuronyl-N-Acetyl-1,3-Beta-D-Galactosaminylproteoglycan Beta-1,4-N-Acetylgalactosaminyltransferase (EC 2.4.1.175), encoded by this:HZT40_01845.
- N-Acetyl-beta-D-galactosaminyl-(1->4)-beta-D- glucuronosylproteoglycan + UDPglucuronate <-> beta-D-Glucuronosyl-(1->3)-N-acetyl-beta-D-galactosaminyl-(1->4)- beta-D-glucuronosylproteoglycan + UDP in the cytosol. Alpha-D-Glucuronate:N-Acetyl-Beta-D-Galactosaminyl-(1->4)-Beta-D-Glucuronosyl-Proteoglycan 3-Beta-Glucuronosyltransferase (EC 2.4.1.226), encoded by this:HZT40_01845.
- Se-Methylselenocysteine + (5-L-Glutamyl)-peptide <-> 5-L-Glutamyl-Se-methylselenocysteine + Peptide in the cytosol. (5-L-Glutamyl)-Peptide:Se-Methylselenocysteine 5-Glutamyltransferase (EC 2.3.2.2), encoded by sau:SA0202.
- Leukotriene C4 + H2O <-> LTD4 + 2-Aminoglutaric acid in the cytosol. gamma-glutamyltranspeptidase family protein (EC 2.3.2.2), encoded by sau:SA0202.
- 2-Aminoglutaric acid + H+ + L-3-Cyanoalanine -> gamma-Glutamyl-3-aminopropiononitrile + H2O + CO2 in the cytosol. Gamma Glutamyl Beta Aminopropiononitrile Amidohydrolase, encoded by sau:SA0202.
- tRNA uridine + C15812 + ATP <-> tRNA containing s2U + C15811 + PPi + AMP in the cytosol. [enzyme]-S-sulfanylcysteine:tRNA-uridine sulfurtransferase(ATP-hydrolysing) (EC 2.8.1.4), encoded by sau:SA1449 or fph:Fphi_1863.
- NAD + 4-(Phosphonooxy)-threonine -> NADH + CO2 + 3-Amino-2-oxopropyl phosphate in the cytosol. 4-(phosphonooxy)threonine:NAD oxidoreductase (EC 1.1.1.262), encoded by rhj:HZY79_12550.
- Methanol + H2O2 -> Formaldehyde + 2 H2O in the cytosol. Methanol Hydrogen Peroxide Oxidoreductase (EC 1.11.1.21, 1.11.1.6, 1.11.1.7), encoded by sau:SA1170 or rsa:RSal33209_0845.
- Purine + Ribose 1-phosphate -> Nebularine + Phosphate in the cytosol. Purine-Nucleoside:Phosphate Ribosyltransferase (EC 2.4.2.1), encoded by sau:SA0131 or sau:SA1940.
- Cyanoglycoside + H2O <-> Cyanohydrin + D-Glucose in the cytosol. Cyanoglycoside glucohydrolase (EC 3.2.1.21), encoded by mfol:DXT68_14260.
- [Protein]-L-serine + UDP-N-acetylglucosamine <-> [Protein]-3-O-(N-acetyl-D-glucosaminyl)-L-serine + UDP in the cytosol. UDP-N-acetyl-D-glucosamine:protein-O-beta-N-acetyl-D-glucosaminyl transferase (EC 2.4.1.255), encoded by cyc:PCC7424_2942 or dfs:HGD76_03640.
- tRNA with a 3' cytidine + CTP <-> tRNA with a 3' CC + PPi + H+ in the cytosol. CTP:tRNA cytidylyltransferase (EC 2.7.7.72), encoded by sau:SA1290 or dak:DaAHT2_2074 or taci:TDSAC_1224.
- tRNA with a 3' CC + ATP <-> tRNA with a 3' CCA end + PPi + H+ in the cytosol. ATP:tRNA adenylyltransferase (EC 2.7.7.72), encoded by sau:SA1290 or dak:DaAHT2_2074 or taci:TDSAC_1224.
- 5beta-Cholestane-3alpha,7alpha,26-triol + NAD <-> NADH + H+ + 3alpha,7alpha-Dihydroxy-5beta-cholestan-26-al in the cytosol. rxn03282 (EC 1.1.1.1), encoded by ene:ENT_01630 or reh:H16_B1699.
- 3alpha,7alpha-Dihydroxy-5beta-cholestan-26-al + H2O + NAD <-> 3alpha,7alpha-Dihydroxy-5beta-cholestanate + NADH + 2 H+ in the cytosol. 3alpha,7alpha-Dihydroxy-5beta-cholestan-26-al:NAD+ oxidoreductase (EC 1.2.1.3), encoded by sau:SA1736 or sau:SA1924 or sau:SA0162.
- CO2 + H+ + Succinyl-CoA + Reducedferredoxin <-> CoA + 2-Oxoglutarate + Oxidizedferredoxin in the cytosol. 2-oxoglutarate synthase (EC 1.2.7.3), encoded by sau:SA1132 or sau:SA1131.
- 2-Dehydro-D-galactonate + NADP <-> 2,5-diketo-D-gluconate + NADPH + H+ in the cytosol. 2-dehydro-L-idonate:NADP+ 5-oxidoreductase (EC 1.1.1.274), encoded by spri:SPRI_1275 or sav:SAV2200 or arm:ART_3754.
- H2O + 1,3-Bisphospho-D-glycerate -> Phosphate + H+ + 3-Phosphoglycerate in the cytosol. Acylphosphatase (EC 3.6.1.7), encoded by sau:SA1236.
- 14 Farnesylfarnesylgeraniol + 37 1-4-Dihydroxy-2-naphthoate <-> 47 2dmmq7 + 27 CO2 + 14 PPi + 135 H+ in the cytosol. R05617_c, encoded by sau:SA0894.
- S-(3-Methylbutanoyl)-dihydrolipoamide + CoA <-> Isovaleryl-CoA + Dihydrolipoamide in the cytosol. Dihydrolipoyllysine-Residue (2-Methylpropanoyl)Transferase, Isovaleryl-Coa Forming (EC 2.3.1.168), encoded by sau:SA1346.
- Dihydrolipoamide + NAD <-> NADH + H+ + Lipoamide in the cytosol. Dihydrolipoamide Dehydrogenase (EC 1.8.1.4), encoded by sau:SA1349 or sau:SA0946.
- 3-Methyl-2-oxobutanoate + Lipoamide + H+ -> S-(2-Methylpropionyl)-dihydrolipoamide + CO2 in the cytosol. 3-Methyl-2-Oxobutanoate:Lipoamide Oxidoreductase(Decarboxylating And Acceptor-2-Methylpropanoylating) (EC 1.2.4.4), encoded by sau:SA1348 or sta:STHERM_c19760 or sau:SA1347.
- 2-Oxo-3-methylvalerate + H+ + Lipoamide <-> S-(2-Methylbutanoyl)-dihydrolipoamide + CO2 in the cytosol. 2-oxoisovalerate dehydrogenase, putative / 3-methyl-2-oxobutanoate dehydrogenase, putative / branched-chain alpha-keto acid dehydrogenase E1 alpha subunit, putative (EC 1.2.4.4), encoded by sau:SA1348 or sta:STHERM_c19760 or sau:SA1347.
- CoA + S-(2-Methylbutanoyl)-dihydrolipoamide <-> 2-Methylbutyryl-CoA + Dihydrolipoamide in the cytosol. Dihydrolipoyllysine-Residue (2-Methylpropanoyl)Transferase, 2-Methylbutanoyl-Coa Forming (EC 2.3.1.168), encoded by sau:SA1346.
- Pyruvate + H+ + Lipoamide -> S-Acetyldihydrolipoamide + CO2 in the cytosol. PYRUVATEDECARB-RXN (EC 1.2.4.1), encoded by sau:SA0943-1 or sau:SA0944.
- (4E,6E,8E,10E,12E,14E,16E,18E,20E)-2,6,10,15,19,23-hexamethyltetracosa-2,4,6,8,10,12,14,16,18,20,22-undecaene + 4 FADH2 -> 4 FAD + Dehydrosqualene in the cytosol. 4,4'-Diapophytoene:Fad Oxidoreductase (EC 1.3.8.2), encoded by sau:SA2348.
- Base Q + tRNA guanine <-> tRNA queuine + Guanine in the cytosol. tRNA-guanine:queuine tRNA-ribosyltransferase (EC 2.4.2.29), encoded by psf:PSE_3210 or sau:SA1465.
- N-Acyl-L-homoserine lactone + H2O <-> N-Acyl-L-homoserine + H+ in the cytosol. N-acyl-L-homoserine-lactone lactonohydrolase (EC 3.1.1.81), encoded by aprs:BI364_15345.
- ATP + D-Fructose <-> ADP + H+ + D-fructose-6-phosphate in the cytosol. Fructokinase (EC 2.7.1.1, 2.7.1.4), encoded by sau:SA1845.
- L-2-Amino-4-(hydroxymethylphosphinyl)butanoate + Acetyl-CoA <-> N-Acetylphinothricin + CoA + H+ in the cytosol. acetyl-CoA:phosphinothricin N-acetyltransferase (EC 2.3.1.183), encoded by mmw:Mmwyl1_0493.
- NADP + 6-O-phosphonato-alpha-D-glucopyranose <-> NADPH + H+ + 6-phospho-D-glucono-1-5-lactone in the cytosol. Glucose 6-Phosphate Dehydrogenase (G6P-A) (EC 1.1.1.49), encoded by sau:SA1336.
- NADH + H+ + Oxidized glutathione <-> NAD + 2 GSH in the cytosol. glutathione-disulfide reductase (EC 1.8.1.7), encoded by llm:llmg_2331.
- 2 Farnesyldiphosphate -> 2 PPi + 2 H+ + Dehydrosqualene in the cytosol. Farnesyl-Diphosphate:Farnesyl-Diphosphate Farnesyltransferase (4,4'-Diapophytoene Forming) (EC 2.5.1.96), encoded by sau:SA2349.
- cellobiose 6-phoshate + H2O <-> beta-D-Glucose + beta-D-Glucose 6-phosphate in the cytosol. 6-Phospho-Beta-D-Glucosyl-(1->4)-D-Glucose 6-Phosphoglucohydrolase (EC 3.2.1.86), encoded by sau:SA0256.
- Protein N6-(octanoyl)lysine + S-Adenosyl-L-methionine + 2 S <-> L-Methionine + H+ + 5'-Deoxyadenosine + Protein N6-(lipoyl)lysine in the cytosol. Protein N6 Octanoyl Lysine Sulfur Sulfurtransferase, encoded by sau:SA0785.
- H2O + AIR -> 2 Formate + 4 H+ + 4-Amino-5-phosphomethyl-2-methylpyrimidine in the cytosol. 4-amino-2-methyl-5-phosphomethylpyrimidine synthetase, no gene assigned.
- Glycerol-3-phosphate + CDP-1,2-dioctadecanoylglycerol -> CMP + Phosphatidylglycerophosphate dioctadecanoyl in the cytosol. Phosphatidylglycerol synthase (n-C18:0) (EC 2.7.8.5), no gene assigned.
- Phosphatidylglycerophosphate dioctadecanoyl + H2O -> Phosphatidylglycerol dioctadecanoyl + Phosphate + H+ in the cytosol. phosphatidylglycerol phosphate phosphatase (n-C18:0) (EC 3.1.3.27), no gene assigned.
- 0.005 Phosphatidylglycerophosphate ditetradecanoyl + 0.005 Phosphatidylglycerophosphate dihexadecanoyl + 0.005 Diglucosyl-1,2 dipalmitoylglycerol + 0.005 Diglucosyl-1,2 dimyristoylglycerol + 0.005 Monoglucosyl-1,2 dipalmitoylglycerol + 0.005 Monoglucosyl-1,2 dimyristoylglycerol + 0.005 Phosphatidylglycerol dioctadecanoyl -> Lipid in the cytosol. Lipid composition, no gene assigned.
- 0.5 CTP + 0.5 UTP + 2 ATP + 0.5 GTP + H2O -> RNA transcription + 2 ADP + 2 Phosphate + PPi in the cytosol. RNA transcription, no gene assigned.
- O2 + 2 QH2 -> 2 H2O + 2 Q in the cytosol. ubiquinol:O2 oxidoreductase (EC 1.10.3.10, 1.10.3.11), no gene assigned.
- Glycerol-3-phosphate + Myristoyl-CoA -> 1-tetradecanoyl-sn-glycerol 3-phosphate + CoA in the cytosol. myristoyl-glycerol-3-phosphate O-acyltransferase (EC 2.3.1.15), no gene assigned.
- H+ + Myristoyl-CoA + 1-tetradecanoyl-sn-glycerol 3-phosphate -> CoA + 1,2-ditetradecanoyl-sn-glycerol 3-phosphate in the cytosol. myristoyl-1-acylglycerol-3-phosphate O-acyltransferase (EC 2.3.1.51), no gene assigned.
- 1,2-ditetradecanoyl-sn-glycerol 3-phosphate + CTP -> CDP-1,2-ditetradecanoylglycerol + PPi + H+ in the cytosol. CDP-diacylglycerol synthetase (n-C14:0) (EC 2.7.7.41), no gene assigned.
- Glycerol-3-phosphate + CDP-1,2-ditetradecanoylglycerol -> CMP + Phosphatidylglycerophosphate ditetradecanoyl in the cytosol. Phosphatidylglycerol synthase (n-C14:0) (EC 2.7.8.5), no gene assigned.
- H2O + 1,2-ditetradecanoyl-sn-glycerol 3-phosphate -> 1,2-Diacyl-sn-glycerol ditetradecanoyl + Phosphate + H+ in the cytosol. Phosphatidate phosphatase (n-C14:0) (EC 3.1.3.4), no gene assigned.
- UDP-glucose + 1,2-Diacyl-sn-glycerol ditetradecanoyl -> UDP + Monoglucosyl-1,2 dimyristoylglycerol in the cytosol. myristoyl-UDP-glucosyltransferase (monoglucosyl), no gene assigned.
- UDP-glucose + Monoglucosyl-1,2 dimyristoylglycerol -> UDP + Diglucosyl-1,2 dimyristoylglycerol in the cytosol. myristoyl-UDP-glucosyltransferase (diglucosyl), no gene assigned.
- H+ + Malonate + Acetyl-ACP -> Acetate + Malonyl-acyl-carrierprotein- in the cytosol. acetyl-[acyl-carrier-protein]: malonateS-[acyl-carrier-protein]transferase (EC 2.3.1.187), no gene assigned.
- N-Acetyl-beta-D-mannosaminyl-1,4-N-acetyl-D- glucosaminyldiphosphoundecaprenol + CDPglycerol -> Teichoic acid + CMP in the cytosol. Teichoic acid biosynthesis, no gene assigned.
- 0.05 Teichoic acid + 1.5 generic peptidoglycan (mass) -> Cell Wall polymer in the cytosol. Gram positive cell wall biosynthesis, no gene assigned.
- 0.005 BIOT + 0.005 PAN + 0.005 Pyridoxol + 0.005 Folate + 0.005 Nicotinamide + 0.005 ABEE + 0.005 Riboflavin + 0.005 Thiamin + 0.005 Co2+ + 0.005 Mn2+ + 0.005 Mg + 0.005 Na+ + 0.005 Ca2+ + 0.005 Fe2+ + 0.005 K+ + 0.005 Cl- + 0.005 Acetyl-CoA + 0.0005 CoA + 0.0005 FAD + 0.005 NAD + 0.005 NADH + 0.005 NADP + 0.005 NADPH + 0.005 ATP + 0.005 ADP + 0.5 Phosphate + 0.005 PPi + 0.005 GTP + 0.005 GDP -> Cofactor Pool in the cytosol. Cofactor Pool, no gene assigned.
- dATP + 0.5 dCTP + TTP + 0.5 dGTP + 4 ATP + H2O -> DNA replication + 4 ADP + 4 Phosphate + PPi in the cytosol. DNA replication, no gene assigned.
- Undecaprenyl-diphospho-N-acetylmuramoyl-(N-acetylglucosamine)-L-alanyl-gamma-D-glutamyl-L-lysyl-D-alanyl-D-alanine + Undecaprenyl-diphospho-N-acetylmuramoyl--N-acetylglucosamine-L-ala-D-glu-meso-2-6-diaminopimeloyl-D-ala-D-ala + 4 ATP + H2O -> generic peptidoglycan (mass) + Bactoprenyl diphosphate + 0.5 D-Alanine + 4 ADP + 4 Phosphate in the cytosol. Peptidoglycan synthesis, no gene assigned.
- H2O + 7 ATP + 14 NADPH + 8 Acetyl-CoA + 6 H+ -> 14 NADP + 7 ADP + 7 Phosphate + 8 CoA + Palmitate in the cytosol. FA_Synth, no gene assigned.
- ATP + Palmitate + ACP -> PPi + AMP + 2 H+ + Palmitoyl-ACP in the cytosol. Palmitate-[Acyl-Carrier-Protein] Ligase (EC 6.2.1.20), no gene assigned.
- ATP + NH3 + L-Aspartate -> L-Asparagine + ADP + Phosphate + H+ in the cytosol. L-Aspartate:ammonia ligase (ADP-forming) (EC 6.3.1.4), no gene assigned.
- NADH + 2 O2 + 2 NO -> NAD + H+ + 2 Nitrate in the cytosol. nitric oxide, NAD(P)H2:oxygen oxidoreductase (EC 1.14.12.17), no gene assigned.
- H+ + Glycerol-3-phosphate + Palmitoyl-CoA -> CoA + 1-hexadecanoyl-sn-glycerol 3-phosphate in the cytosol. Glycerol-3-Phosphate: Acyl-Coa Acyltransferase (16:0) (EC 2.3.1.15), no gene assigned.
- 1-hexadecanoyl-sn-glycerol 3-phosphate + Palmitoyl-CoA -> 1,2-dihexadecanoyl-sn-glycerol 3-phosphate + CoA in the cytosol. palmitoyl-1-acylglycerol-3-phosphate O-acyltransferase (EC 2.3.1.51), no gene assigned.
- H2O + 1,2-dihexadecanoyl-sn-glycerol 3-phosphate -> Phosphate + H+ + 1,2-Diacyl-sn-glycerol dihexadecanoyl in the cytosol. Phosphatidate phosphatase (n-C16:0) (EC 3.1.3.4), no gene assigned.
- 1,2-Diacyl-sn-glycerol dihexadecanoyl + UDP-glucose -> UDP + Monoglucosyl-1,2 dipalmitoylglycerol in the cytosol. palmitoyl-UDP-glucosyltransferase (monoglucosyl), no gene assigned.
- UDP-glucose + Monoglucosyl-1,2 dipalmitoylglycerol -> UDP + Diglucosyl-1,2 dipalmitoylglycerol in the cytosol. palmitoyl-UDP-glucosyltransferase (diglucosyl), no gene assigned.
- CTP + 1,2-dihexadecanoyl-sn-glycerol 3-phosphate -> CDP-1,2-dihexadecanoylglycerol + PPi + H+ in the cytosol. CDP-diacylglycerol synthetase (n-C16:0) (EC 2.7.7.41), no gene assigned.
- Glycerol-3-phosphate + CDP-1,2-dihexadecanoylglycerol -> CMP + Phosphatidylglycerophosphate dihexadecanoyl in the cytosol. Phosphatidylglycerol synthase (n-C16:0) (EC 2.7.8.5), no gene assigned.
- Carboxybiotin-carboxyl-carrier protein + Acetyl-CoA <-> Malonyl-CoA + Holo-[carboxylase] in the cytosol. Acetyl-Coa Carboxylase (Biotin-Dependent) (EC 6.4.1.2), encoded by sau:SA1523 or sau:SA1522.
- 2 NADPH + 3 H+ + Malonyl-CoA + Palmitoyl-CoA -> strcoa + H2O + 2 NADP + CoA + CO2 in the cytosol. fatty-acyl-CoA synthase (n-C18:0CoA), no gene assigned.
- ATP + H2CO3 + Holo-[carboxylase] <-> ADP + Phosphate + H+ + Carboxybiotin-carboxyl-carrier protein in the cytosol. biotin carboxylase (EC 6.3.4.14), encoded by sau:SA1357 or sau:SA1434.

Genes: bfs:BF9343_2695, pbor:BSF38_00473, sau:SA1348, sta:STHERM_c19760, sau:SA1347, wen:wHa_01880, gtl:EP073_00665, hmr:Hipma_0333, awa:AA650_14330, rir:BN877_I1276, mhor:MSHOH_2111, mev:Metev_1159, cad:Curi_c28900, gba:J421_2715, apai:APAC_0499, emt:CPZ25_011810, tjr:TherJR_1765, mii:BTJ40_11310, swa:A284_10550, bmyo:BG05_2706, pdh:B9T62_06150, elp:P12B_c1661, sau:SA2182, sau:SA2185, sau:SA2184, sau:SA1184, sesp:BN6_39490, carc:NY10_1407, sau:SA0471, ebw:BWG_0239, sau:SA1736, sau:SA1924, sau:SA0162, metg:HT051_00430, pmz:HMPREF0659_A5818, sagq:EP23_01240, lbh:Lbuc_1998, bcy:Bcer98_3449, bcx:BCA_2566, slg:SLGD_02235, thl:TEH_17920, aun:AWM73_00700, tpz:Tph_c18470, cdj:BFC22_03470, dfg:B0537_14065, sut:SAT0131_01730, sau:SA1349, sau:SA0946, lagg:B0E33_10030, vei:Veis_0353, pcay:FRD00_13355, gur:Gura_3828, pmob:HG718_01310, aoz:HUE56_19560, bju:BJ6T_83700, sau:SA1608, sau:SA0943-1, sau:SA0944, sau:SA1523, sau:SA1522, sau:SA1357, sau:SA1434, sau:SA1859, sau:SA1860, sau:SA2008, fes:HER31_17020, prd:F7984_04750, sau:SA0869, dtm:BJL86_2650, sau:SA0123, baco:OXB_0094, nid:NPIRD3C_0021, puv:PUV_23990, sau:SA0157, sau:SA0913, sau:SA0911, sac:SACOL1067, sau:SA0912, cbb:CLD_2374, sau:SA2470, sau:SA2155, sau:SA2400, aae:aq_1630, sau:SA1526, kst:KSMBR1_2007, dat:HRM2_10850, bmyc:DJ92_1849, sau:SA2413, this:HZT40_01845, sau:SA0202, sau:SA1449, fph:Fphi_1863, rhj:HZY79_12550, sau:SA1170, rsa:RSal33209_0845, sau:SA0131, sau:SA1940, mfol:DXT68_14260, cyc:PCC7424_2942, dfs:HGD76_03640, sau:SA1290, dak:DaAHT2_2074, taci:TDSAC_1224, ene:ENT_01630, reh:H16_B1699, sau:SA1132, sau:SA1131, spri:SPRI_1275, sav:SAV2200, arm:ART_3754, sau:SA1236, sau:SA0894, sau:SA1346, sau:SA2348, psf:PSE_3210, sau:SA1465, aprs:BI364_15345, sau:SA1845, sau:SA0347, mmw:Mmwyl1_0493, sau:SA1336, llm:llmg_2331, sau:SA2349, sau:SA0256, sau:SA0785